N-glycan biosynthesis in Saccharomyces cerevisiae S288C
Subsystem of Model Exported from COBRA Toolbox (hongzhonglu/yeast_GEM_multi_omics_analysis), a genome-scale metabolic model of Saccharomyces cerevisiae S288C. It holds 7 reactions and 17 genes.

- beta-D-mannosyldiacetylchitobiosyldiphosphodolichol + GDP-alpha-D-mannose + H+ -> alpha-D-mannosyl-beta-D-mannosyldiacetylchitobiosyldiphosphodolichol + GDP in the cytoplasm. alpha 1,2-mannosyltransferase, encoded by KTR4 [YBR199W] or KTR3 [YBR205W] or KRE2 [YDR483W] or YUR1 [YJL139C] or KTR2 [YKR061W] or KTR5 [YNL029C] or KTR1 [YOR099W] or KTR6 [YPL053C]. model.S(604,171) curated (PR #222)
- CTP + dolichol + H+ -> CDP + dolichyl phosphate in the cytoplasm. dolichol kinase, encoded by SEC59 [YMR013C]. model.S(601,317) curated (PR #222)
- dolichyl phosphate + GDP-alpha-D-mannose -> dolichyl D-mannosyl phosphate + GDP + H+ in the cytoplasm. dolichyl-phosphate D-mannosyltransferase, encoded by DPM1 [YPR183W]. model.S(601,318) curated (PR #222)
- dolichyl D-mannosyl phosphate -> dolichyl phosphate + mannan in the cytoplasm. dolichyl-phosphate-mannose--protein mannosyltransferase, encoded by (PMT2 [YAL023C] and PMT1 [YDL095W]) or PMT5 [YDL093W] or PMT4 [YJR143C] or PMT3 [YOR321W]. model.S(602,319) curated (PR #222)
- H+ + Dolichyl beta-D-glucosyl phosphate + G00007 <-> dolichyl phosphate + G10598 in the cytoplasm. dolichyl beta-D-glucosyl phosphate:D-Man-alpha-(1->2)-D-Man-alpha-(1->2)-D-Man-alpha-(1->3)-[D-Man-alpha-(1->2)-D-Man-alpha-(1->3)-[D-Man-alpha-(1->2)-D-Man-alpha-(1->6)]-D-Man-alpha-(1->6)]-D-Man-beta-(1->4)-D-GlcNAc-beta-(1->4)-D-GlcNAc-diphosphodolichol alpha-1,3-glucosyltransferase, encoded by ALG6 [YOR002W]. added after new annotation (PR #142) | model.S(602,3681) curated (PR #222)
- GDP-alpha-D-mannose + G00003 <-> H+ + GDP + G00004 in the cytoplasm. Alpha-1,3/1,6-mannosyltransferase ALG2 (EC 2.4.1.132) (EC 2.4.1.257) (Asparagine-linked glycosylation protein 2) (GDP-Man:Man(1)GlcNAc(2)-PP-Dol alpha-1,3-mannosyltransferase) (GDP-Man:Man(1)GlcNAc(2)-PP-dolichol mannosyltransferase) (GDP-Man:Man(2)GlcNAc(2)-PP-Dol alpha-1,6-mannosyltransferase), encoded by ALG2 [YGL065C]. added after new annotation (PR #142)
- GDP-alpha-D-mannose + G00004 <-> H+ + GDP + G00005 in the cytoplasm. GDP-D-mannose:D-Man-alpha-(1->3)-D-Man-beta-(1->4)-D-GlcNAc-beta-(1->4)-D-GlcNAc-diphosphodolichol alpha-6-mannosyltransferase, encoded by ALG2 [YGL065C]. added after new annotation (PR #142)

Genes: KTR4, KTR3, KRE2, YUR1, KTR2, KTR5, KTR1, KTR6, SEC59, DPM1, PMT2, PMT1, PMT5, PMT4, PMT3, ALG2, ALG6